# Biosynthesis of cofactors - Cyanobium sp. NIES-981 (part 1 of 2)
KEGG pathway cyi01240
Organism: Cyanobium sp. NIES-981 (Prokaryotes > Bacteria > Cyanobacteriota > Cyanobium)
Projected from a reference pathway through KEGG orthologs, so not all of it need apply to this organism.
Class: Pathway map

## Heme biosynthesis, plants and bacteria, glutamate => heme (module M00121, complete in this genome)
1. L-Glutamate => L-Glutamyl-tRNA(Glu). tRNA(Glu) + L-Glutamate + ATP <=> L-Glutamyl-tRNA(Glu) + Diphosphate + AMP (R05578, EC 6.1.1.17). Catalysed by glutamyl-tRNA synthetase: gltX (CBM981_0019), gluQ (CBM981_1709).
2. L-Glutamyl-tRNA(Glu) => (S)-4-Amino-5-oxopentanoate. L-Glutamyl-tRNA(Glu) + NADPH + H+ <=> (S)-4-Amino-5-oxopentanoate + tRNA(Glu) + NADP+ (R04109, EC 1.2.1.70). Catalysed by glutamyl-tRNA reductase: hemA (CBM981_0611).
3. (S)-4-Amino-5-oxopentanoate => 5-Aminolevulinate. 5-Aminolevulinate <=> (S)-4-Amino-5-oxopentanoate (R02272, EC 5.4.3.8). Catalysed by glutamate-1-semialdehyde 2,1-aminomutase: hemL (CBM981_0064).
4. 5-Aminolevulinate => Porphobilinogen. 2 5-Aminolevulinate <=> Porphobilinogen + 2 H2O (R00036, EC 4.2.1.24). Catalysed by porphobilinogen synthase: hemB (CBM981_2955).
5. Porphobilinogen => Hydroxymethylbilane. 4 Porphobilinogen + H2O <=> Hydroxymethylbilane + 4 Ammonia (R00084, EC 2.5.1.61). Catalysed by hydroxymethylbilane synthase: hemC (CBM981_0794).
6. Hydroxymethylbilane => Uroporphyrinogen III. Hydroxymethylbilane <=> Uroporphyrinogen III + H2O (R03165, EC 4.2.1.75). Catalysed by uroporphyrinogen-III synthase: hemD (CBM981_3117).
7. Uroporphyrinogen III => Coproporphyrinogen III. Uroporphyrinogen III <=> Coproporphyrinogen III + 4 CO2 (R03197, EC 4.1.1.37). Catalysed by uroporphyrinogen decarboxylase: hemE (CBM981_0766).
8. Coproporphyrinogen III => Protoporphyrinogen IX. Coproporphyrinogen III + Oxygen <=> Protoporphyrinogen IX + 2 CO2 + 2 H2O (R03220, EC 1.3.3.3). Catalysed by coproporphyrinogen III oxidase: hemF (CBM981_1825). Alternatively: Coproporphyrinogen III + 2 S-Adenosyl-L-methionine <=> Protoporphyrinogen IX + 2 CO2 + 2 L-Methionine + 2 5'-Deoxyadenosine (R06895, EC 1.3.98.3). Catalysed by oxygen-independent coproporphyrinogen III oxidase: hemN (CBM981_1953).
9. Protoporphyrinogen IX => Protoporphyrin. Protoporphyrinogen IX + 3 Acceptor <=> Protoporphyrin + 3 Reduced acceptor (R12605, EC 1.3.99.-). Catalysed by protoporphyrinogen IX oxidase: CBM981_0561.
10. Protoporphyrin => Heme. Protoporphyrin + Fe2+ <=> Heme + 2 H+ (R00310, EC 4.98.1.1). Catalysed by protoporphyrin/coproporphyrin ferrochelatase: hemH (CBM981_0832).

## Pimeloyl-ACP biosynthesis, BioC-BioH pathway, malonyl-ACP => pimeloyl-ACP (module M00572, complete in this genome)
1. Malonyl-[acyl-carrier protein] => Malonyl-[acp] methyl ester. S-Adenosyl-L-methionine + Malonyl-[acyl-carrier protein] <=> S-Adenosyl-L-homocysteine + Malonyl-[acp] methyl ester (R09543, EC 2.1.1.197). Catalysed by malonyl-CoA O-methyltransferase: CBM981_2908.
2. Malonyl-[acp] methyl ester => 3-Ketoglutaryl-[acp] methyl ester. Malonyl-[acp] methyl ester + Malonyl-[acyl-carrier protein] <=> 3-Ketoglutaryl-[acp] methyl ester + CO2 + Acyl-carrier protein (R10115, EC 2.3.1.179). Catalysed by 3-oxoacyl-[acyl-carrier-protein] synthase II: fabF (CBM981_2272), fabF (CBM981_2882).
3. 3-Ketoglutaryl-[acp] methyl ester => 3-Hydroxyglutaryl-[acp] methyl ester. 3-Ketoglutaryl-[acp] methyl ester + NADPH + H+ <=> 3-Hydroxyglutaryl-[acp] methyl ester + NADP+ (R10116, EC 1.1.1.100). Catalysed by 3-oxoacyl-[acyl-carrier protein] reductase: fabG (CBM981_1286).
4. 3-Hydroxyglutaryl-[acp] methyl ester => Enoylglutaryl-[acp] methyl ester. 3-Hydroxyglutaryl-[acp] methyl ester <=> Enoylglutaryl-[acp] methyl ester + H2O (R10117, EC 4.2.1.59). Catalysed by 3-hydroxyacyl-[acyl-carrier-protein] dehydratase: fabZ (CBM981_2778).
5. Enoylglutaryl-[acp] methyl ester => Glutaryl-[acp] methyl ester. Enoylglutaryl-[acp] methyl ester + NADPH + H+ <=> Glutaryl-[acp] methyl ester + NADP+ (R10118, EC 1.3.1.10). Catalysed by enoyl-[acyl-carrier protein] reductase I: fabI (CBM981_2048).
6. Glutaryl-[acp] methyl ester => 3-Ketopimeloyl-[acp] methyl ester. Glutaryl-[acp] methyl ester + Malonyl-[acyl-carrier protein] <=> 3-Ketopimeloyl-[acp] methyl ester + CO2 + Acyl-carrier protein (R10119, EC 2.3.1.179). Catalysed by 3-oxoacyl-[acyl-carrier-protein] synthase II: fabF.
7. 3-Ketopimeloyl-[acp] methyl ester => 3-Hydroxypimeloyl-[acp] methyl ester. 3-Ketopimeloyl-[acp] methyl ester + NADPH + H+ <=> 3-Hydroxypimeloyl-[acp] methyl ester + NADP+ (R10120, EC 1.1.1.100). Catalysed by 3-oxoacyl-[acyl-carrier protein] reductase: fabG.
8. 3-Hydroxypimeloyl-[acp] methyl ester => Enoylpimeloyl-[acp] methyl ester. 3-Hydroxypimeloyl-[acp] methyl ester <=> Enoylpimeloyl-[acp] methyl ester + H2O (R10121, EC 4.2.1.59). Catalysed by 3-hydroxyacyl-[acyl-carrier-protein] dehydratase: fabZ.
9. Enoylpimeloyl-[acp] methyl ester => Pimeloyl-[acyl-carrier protein] methyl ester. Enoylpimeloyl-[acp] methyl ester + NADPH + H+ <=> Pimeloyl-[acyl-carrier protein] methyl ester + NADP+ (R10122, EC 1.3.1.10). Catalysed by enoyl-[acyl-carrier protein] reductase I: fabI.
10. Pimeloyl-[acyl-carrier protein] methyl ester => Pimeloyl-[acyl-carrier protein]. Pimeloyl-[acyl-carrier protein] methyl ester + H2O <=> Pimeloyl-[acyl-carrier protein] + Methanol (R09725, EC 3.1.1.85). Catalysed by pimeloyl-[acyl-carrier protein] methyl ester esterase: CBM981_2907.

## Pyrimidine ribonucleotide biosynthesis, UMP => UDP/UTP,CDP/CTP (module M00052, complete in this genome)
1. UMP <=> UDP. ATP + UMP <=> ADP + UDP (R00158, EC 2.7.4.22). Catalysed by uridylate kinase: pyrH (CBM981_0828).
2. UDP <=> UTP. ATP + UDP <=> ADP + UTP (R00156, EC 2.7.4.6). Catalysed by nucleoside-diphosphate kinase: ndk (CBM981_2096).
3. UTP => CTP. ATP + UTP + Ammonia <=> ADP + Orthophosphate + CTP (R00571, EC 6.3.4.2). Catalysed by CTP synthase: pyrG (CBM981_2504). Alternatively: ATP + UTP + L-Glutamine + H2O <=> ADP + Orthophosphate + CTP + L-Glutamate (R00573, EC 6.3.4.2). Catalysed by CTP synthase: pyrG.
4. CTP <=> CDP. ATP + CDP <=> ADP + CTP (R00570, EC 2.7.4.6). Catalysed by nucleoside-diphosphate kinase: ndk.

## NAD biosynthesis, aspartate => quinolinate => NAD (module M00115, complete in this genome)
1. L-Aspartate => Iminoaspartate. L-Aspartate + Oxygen <=> Iminoaspartate + Hydrogen peroxide (R00481, EC 1.4.3.16). Catalysed by L-aspartate oxidase: nadB (CBM981_3101).
2. Iminoaspartate => Quinolinate. Quinolinate + 2 H2O + Orthophosphate <=> Iminoaspartate + Glycerone phosphate (R04292, EC 2.5.1.72). Catalysed by quinolinate synthase: nadA (CBM981_0415).
3. Quinolinate => Nicotinate D-ribonucleotide. Nicotinate D-ribonucleotide + Diphosphate + CO2 <=> Quinolinate + 5-Phospho-alpha-D-ribose 1-diphosphate (R03348, EC 2.4.2.19). Catalysed by nicotinate-nucleotide pyrophosphorylase (carboxylating): nadC (CBM981_2195).
4. Nicotinate D-ribonucleotide => Deamino-NAD+. ATP + Nicotinate D-ribonucleotide <=> Diphosphate + Deamino-NAD+ (R03005, EC 2.7.7.18). Catalysed by nicotinate-nucleotide adenylyltransferase: nadD (CBM981_2829).
5. Deamino-NAD+ => NAD+. ATP + Deamino-NAD+ + L-Glutamine + H2O <=> AMP + Diphosphate + NAD+ + L-Glutamate (R00257, EC 6.3.5.1). Catalysed by NAD+ synthase (glutamine-hydrolysing): nadE (CBM981_2830).

## Biotin biosynthesis, pimeloyl-ACP/CoA => biotin (module M00123, complete in this genome)
1. Pimeloyl-[acyl-carrier protein] => 8-Amino-7-oxononanoate. Pimeloyl-[acyl-carrier protein] + L-Alanine <=> 8-Amino-7-oxononanoate + Acyl-carrier protein + CO2 (R10124, EC 2.3.1.47). Catalysed by 8-amino-7-oxononanoate synthase: bioF (CBM981_2906).
2. New starting compound: Pimeloyl-CoA => 8-Amino-7-oxononanoate. Pimeloyl-CoA + L-Alanine <=> 8-Amino-7-oxononanoate + CoA + CO2 (R03210, EC 2.3.1.47). Catalysed by 8-amino-7-oxononanoate synthase: bioF.
3. 8-Amino-7-oxononanoate => 7,8-Diaminononanoate. S-Adenosyl-L-methionine + 8-Amino-7-oxononanoate <=> S-Adenosyl-4-methylthio-2-oxobutanoate + 7,8-Diaminononanoate (R03231, EC 2.6.1.62). Catalysed by adenosylmethionine---8-amino-7-oxononanoate aminotransferase: bioA (CBM981_1122).
4. 7,8-Diaminononanoate => Dethiobiotin. ATP + 7,8-Diaminononanoate + CO2 <=> ADP + Orthophosphate + Dethiobiotin (R03182, EC 6.3.3.3). Catalysed by dethiobiotin synthetase: bioD (CBM981_2909).
5. Dethiobiotin => Biotin. Dethiobiotin + Sulfur donor + 2 S-Adenosyl-L-methionine + 2 e- + 2 H+ <=> Biotin + 2 L-Methionine + 2 5'-Deoxyadenosine (R01078, EC 2.8.1.6). Catalysed by biotin synthase: bioB (CBM981_1181).

## Adenine ribonucleotide biosynthesis, IMP => ADP,ATP (module M00049, complete in this genome)
1. IMP => N6-(1,2-Dicarboxyethyl)-AMP. GTP + IMP + L-Aspartate <=> GDP + Orthophosphate + N6-(1,2-Dicarboxyethyl)-AMP (R01135, EC 6.3.4.4). Catalysed by adenylosuccinate synthase: purA (CBM981_0808).
2. N6-(1,2-Dicarboxyethyl)-AMP => AMP. N6-(1,2-Dicarboxyethyl)-AMP <=> Fumarate + AMP (R01083, EC 4.3.2.2). Catalysed by adenylosuccinate lyase: purB (CBM981_2857).
3. AMP => ADP. ATP + AMP <=> 2 ADP (R00127, EC 2.7.4.3). Catalysed by adenylate kinase: adk (CBM981_1871).
4. ADP => ATP. ATP + NDP <=> ADP + Nucleoside triphosphate (R00331, EC 2.7.4.6). Catalysed by nucleoside-diphosphate kinase: ndk.

## Lipoic acid biosynthesis, plants and bacteria, octanoyl-ACP => dihydrolipoyl-E2/H (module M00881, complete in this genome)
1. Octanoyl-[acp] => [Lipoyl-carrier protein E2]-N6-octanoyl-L-lysine. Octanoyl-[acp] + Lipoyl-carrier protein E2 <=> [Lipoyl-carrier protein E2]-N6-octanoyl-L-lysine + Acyl-carrier protein (R12427, EC 2.3.1.181). Catalysed by lipoyl(octanoyl) transferase: lipB (CBM981_2759).
2. [Lipoyl-carrier protein E2]-N6-octanoyl-L-lysine => Enzyme N6-(dihydrolipoyl)lysine. [Lipoyl-carrier protein E2]-N6-octanoyl-L-lysine + [Fe-S] cluster scaffold protein carrying a [4Fe-4S]2+ cluster + 2 S-Adenosyl-L-methionine + 2 Reduced [2Fe-2S] ferredoxin + 8 H+ <=> Enzyme N6-(dihydrolipoyl)lysine + [Fe-S] cluster scaffold protein + 2 Hydrogen sulfide + 4 Fe2+ + 2 L-Methionine + 2 5'-Deoxyadenosine + 2 Oxidized [2Fe-2S] ferredoxin (R12423, EC 2.8.1.8). Catalysed by lipoyl synthase: lipA (CBM981_1169), lipA (CBM981_1897).
3. From the substrate of step 1: Octanoyl-[acp] => [Glycine cleavage system H]-N6-octanoyl-L-lysine. Octanoyl-[acp] + Glycine cleavage system H <=> [Glycine cleavage system H]-N6-octanoyl-L-lysine + Acyl-carrier protein (R12428, EC 2.3.1.181). Catalysed by lipoyl(octanoyl) transferase: lipB.
4. [Glycine cleavage system H]-N6-octanoyl-L-lysine => Dihydrolipoylprotein. [Glycine cleavage system H]-N6-octanoyl-L-lysine + [Fe-S] cluster scaffold protein carrying a [4Fe-4S]2+ cluster + 2 S-Adenosyl-L-methionine + 2 Reduced [2Fe-2S] ferredoxin + 8 H+ <=> Dihydrolipoylprotein + [Fe-S] cluster scaffold protein + 2 Hydrogen sulfide + 4 Fe2+ + 2 L-Methionine + 2 5'-Deoxyadenosine + 2 Oxidized [2Fe-2S] ferredoxin (R12424, EC 2.8.1.8). Catalysed by lipoyl synthase: lipA.

## Cobalamin biosynthesis, anaerobic, uroporphyrinogen III => sirohydrochlorin => cobyrinate a,c-diamide (module M00924, partly present)
1. Uroporphyrinogen III => Precorrin 2. 2 S-Adenosyl-L-methionine + Uroporphyrinogen III <=> 2 S-Adenosyl-L-homocysteine + Precorrin 2 (R03194, EC 2.1.1.107). Catalysed by uroporphyrin-III C-methyltransferase: cobA (CBM981_2475).
2. Precorrin 2 => Sirohydrochlorin. Reaction R03947. No gene is listed for this step.
3. Sirohydrochlorin => Cobalt-sirohydrochlorin. Sirohydrochlorin + Cobalt ion <=> Cobalt-sirohydrochlorin + 2 H+ (R05807, EC 4.99.1.3). Catalysed by sirohydrochlorin cobaltochelatase: CBM981_1115.
4. Cobalt-sirohydrochlorin => Cobalt-factor III. Cobalt-sirohydrochlorin + S-Adenosyl-L-methionine <=> Cobalt-factor III + S-Adenosyl-L-homocysteine (R05808, EC 2.1.1.151). Catalysed by precorrin-2/cobalt-factor-2 C20-methyltransferase: cobI (CBM981_1735).
5. Cobalt-factor III => Cobalt-precorrin 4. S-Adenosyl-L-methionine + Cobalt-factor III + Reduced acceptor <=> S-Adenosyl-L-homocysteine + Cobalt-precorrin 4 + Acceptor (R11580, EC 2.1.1.272). Catalysed by cobalt-precorrin 5A hydrolase / cobalt-factor III methyltransferase / precorrin-3B C17-methyltransferase: CBM981_1896.
6. Cobalt-precorrin 4 => Cobalt-precorrin 5A. Cobalt-precorrin 4 + S-Adenosyl-L-methionine <=> Cobalt-precorrin 5A + S-Adenosyl-L-homocysteine (R05810, EC 2.1.1.271). Catalysed by precorrin-4/cobalt-precorrin-4 C11-methyltransferase: CBM981_1278.
7. Cobalt-precorrin 5A => Cobalt-precorrin 5B. Cobalt-precorrin 5A + H2O <=> Cobalt-precorrin 5B + Acetaldehyde (R07772, EC 3.7.1.12). Catalysed by cobalt-precorrin 5A hydrolase / cobalt-factor III methyltransferase / precorrin-3B C17-methyltransferase: CBM981_1896.
8. Cobalt-precorrin 5B => Cobalt-precorrin 6. Cobalt-precorrin 5B + S-Adenosyl-L-methionine <=> Cobalt-precorrin 6 + S-Adenosyl-L-homocysteine (R07773, EC 2.1.1.195). Catalysed by cobalt-precorrin-5B (C1)-methyltransferase: cbiD (CBM981_2375).
9. Cobalt-precorrin 6 => Cobalt-dihydro-precorrin 6. Cobalt-precorrin 6 + NADH + H+ <=> Cobalt-dihydro-precorrin 6 + NAD+ (R05812, EC 1.3.1.106). Catalysed by precorrin-6A/cobalt-precorrin-6A reductase: CBM981_0805.
10. Cobalt-dihydro-precorrin 6 => Cobalt-precorrin 7. Cobalt-dihydro-precorrin 6 + S-Adenosyl-L-methionine <=> Cobalt-precorrin 7 + S-Adenosyl-L-homocysteine + CO2 (R07774, EC 2.1.1.196). Catalysed by precorrin-6B C5,15-methyltransferase / cobalt-precorrin-6B C5,C15-methyltransferase: CBM981_2716; cobalt-precorrin-6B (C15)-methyltransferase: CBM981_1191.
11. Cobalt-precorrin 7 => Cobalt-precorrin 8. Cobalt-precorrin 7 + S-Adenosyl-L-methionine <=> Cobalt-precorrin 8 + S-Adenosyl-L-homocysteine (R07775, EC 2.1.1.289). Catalysed by precorrin-6B C5,15-methyltransferase / cobalt-precorrin-6B C5,C15-methyltransferase: CBM981_2716.
12. Cobalt-precorrin 8 <=> Cobyrinate (R05814, EC 5.4.99.60). Catalysed by precorrin-8X/cobalt-precorrin-8 methylmutase: cobH (CBM981_2343).
13. Cobyrinate => Cob(II)yrinate a,c diamide. Cobyrinate + 2 L-Glutamine + 2 ATP + 2 H2O <=> Cob(II)yrinate a,c diamide + 2 L-Glutamate + 2 ADP + 2 Orthophosphate (R05815, EC 6.3.5.11). Catalysed by cobyrinic acid a,c-diamide synthase: cobB (CBM981_1216).

## Phylloquinone biosynthesis, chorismate (+ phytyl-PP) => phylloquinol (module M00932, partly present)
1. Chorismate <=> Isochorismate (R01717, EC 5.4.4.2). Catalysed by menaquinone-specific isochorismate synthase: CBM981_3221.
2. Isochorismate => 2-Succinyl-5-enolpyruvyl-6-hydroxy-3-cyclohexene-1-carboxylate. Isochorismate + 2-Oxoglutarate <=> 2-Succinyl-5-enolpyruvyl-6-hydroxy-3-cyclohexene-1-carboxylate + CO2 (R08165, EC 2.2.1.9). Catalysed by 2-succinyl-5-enolpyruvyl-6-hydroxy-3-cyclohexene-1-carboxylate synthase: menD (CBM981_0730).
3. 2-Succinyl-5-enolpyruvyl-6-hydroxy-3-cyclohexene-1-carboxylate => (1R,6R)-6-Hydroxy-2-succinylcyclohexa-2,4-diene-1-carboxylate. Reaction R08166. No gene is listed for this step.
4. (1R,6R)-6-Hydroxy-2-succinylcyclohexa-2,4-diene-1-carboxylate => 2-Succinylbenzoate. 2-Succinylbenzoate + H2O <=> (1R,6R)-6-Hydroxy-2-succinylcyclohexa-2,4-diene-1-carboxylate (R04031, EC 4.2.1.113). Catalysed by o-succinylbenzoate synthase: CBM981_3219.
5. 2-Succinylbenzoate => 2-Succinylbenzoyl-CoA. ATP + 2-Succinylbenzoate + CoA <=> AMP + Diphosphate + 2-Succinylbenzoyl-CoA (R04030, EC 6.2.1.26). Catalysed by o-succinylbenzoate---CoA ligase: menE (CBM981_3218).
6. 2-Succinylbenzoyl-CoA => 1,4-Dihydroxy-2-naphthoyl-CoA. 2-Succinylbenzoyl-CoA <=> 1,4-Dihydroxy-2-naphthoyl-CoA + H2O (R07263, EC 4.1.3.36). Catalysed by naphthoate synthase: menB (CBM981_0729).
7. 1,4-Dihydroxy-2-naphthoyl-CoA => 1,4-Dihydroxy-2-naphthoate. 1,4-Dihydroxy-2-naphthoyl-CoA + H2O <=> 1,4-Dihydroxy-2-naphthoate + CoA (R07262, EC 3.1.2.28). Catalysed by 1,4-dihydroxy-2-naphthoyl-CoA hydrolase: CBM981_3215.
8. 1,4-Dihydroxy-2-naphthoate => 2-Carboxy-1,4-naphthoquinone. Reaction R12254. No gene is listed for this step.
9. 2-Carboxy-1,4-naphthoquinone + Phytyl diphosphate => 2-Phytyl-1,4-naphthoquinone. Phytyl diphosphate + 2-Carboxy-1,4-naphthoquinone <=> 2-Phytyl-1,4-naphthoquinone + Diphosphate + CO2 (R12255, EC 2.5.1.130). Catalysed by 2-carboxy-1,4-naphthoquinone phytyltransferase: menA (CBM981_3220).
10. 2-Phytyl-1,4-naphthoquinone => Demethylphylloquinol. 2-Phytyl-1,4-naphthoquinone + NADPH + H+ <=> Demethylphylloquinol + NADP+ (R11061, EC 1.6.5.12). Catalysed by demethylphylloquinone reductase: CBM981_3061.
11. Demethylphylloquinol => Phylloquinol. Demethylphylloquinol + S-Adenosyl-L-methionine <=> Phylloquinol + S-Adenosyl-L-homocysteine (R04994, EC 2.1.1.329). Catalysed by demethylphylloquinol methyltransferase: ubiE (CBM981_1477).

## Cobalamin biosynthesis, aerobic, uroporphyrinogen III => precorrin 2 => cobyrinate a,c-diamide (module M00925, partly present)
1. Uroporphyrinogen III => Precorrin 2. Reaction R03194 (cobA), as in step 1 of module M00924.
2. Precorrin 2 => Precorrin 3A. S-Adenosyl-L-methionine + Precorrin 2 <=> S-Adenosyl-L-homocysteine + Precorrin 3A + H+ (R03948, EC 2.1.1.130). Catalysed by precorrin-2/cobalt-factor-2 C20-methyltransferase: cobI.
3. Precorrin 3A => Precorrin 3B. Reaction R05217. No gene is listed for this step.
4. Precorrin 3B => Precorrin 4. S-Adenosyl-L-methionine + Precorrin 3B <=> S-Adenosyl-L-homocysteine + Precorrin 4 (R05180, EC 2.1.1.131). Catalysed by cobalt-precorrin 5A hydrolase / cobalt-factor III methyltransferase / precorrin-3B C17-methyltransferase: CBM981_1896.
5. Precorrin 4 => Precorrin 5. S-Adenosyl-L-methionine + Precorrin 4 <=> S-Adenosyl-L-homocysteine + Precorrin 5 (R05181, EC 2.1.1.133). Catalysed by precorrin-4/cobalt-precorrin-4 C11-methyltransferase: CBM981_1278.
6. Precorrin 5 => Precorrin 6X. Reaction R05219. No gene is listed for this step.
7. Precorrin 6X => Precorrin 6Y. Precorrin 6Y + NADP+ <=> Precorrin 6X + NADPH + H+ (R05150, EC 1.3.1.54). Catalysed by precorrin-6A/cobalt-precorrin-6A reductase: CBM981_0805.
8. Precorrin 6Y => Precorrin 8X. 2 S-Adenosyl-L-methionine + Precorrin 6Y <=> 2 S-Adenosyl-L-homocysteine + Precorrin 8X + CO2 (R05149, EC 2.1.1.132). Catalysed by precorrin-6B C5,15-methyltransferase / cobalt-precorrin-6B C5,C15-methyltransferase: CBM981_2716.
9. Precorrin 8X <=> Hydrogenobyrinate (R05177, EC 5.4.99.61). Catalysed by precorrin-8X/cobalt-precorrin-8 methylmutase: cobH.
10. Hydrogenobyrinate => Hydrogenobyrinate a,c diamide. Hydrogenobyrinate + 2 L-Glutamine + 2 ATP + 2 H2O <=> Hydrogenobyrinate a,c diamide + 2 Orthophosphate + 2 L-Glutamate + 2 ADP (R05224, EC 6.3.5.9). Catalysed by cobyrinic acid a,c-diamide synthase: cobB.
11. Hydrogenobyrinate a,c diamide => Cob(II)yrinate a,c diamide. Hydrogenobyrinate a,c diamide + Cobalt ion + ATP + H2O <=> Cob(II)yrinate a,c diamide + Orthophosphate + ADP + H+ (R05227, EC 6.6.1.2). Catalysed by cobaltochelatase CobN: cobN (CBM981_0564).

## Riboflavin biosynthesis, plants and bacteria, GTP => riboflavin/FMN/FAD (module M00125, partly present)
1. GTP => 2,5-Diamino-6-(5-phospho-D-ribosylamino)pyrimidin-4(3H)-one. GTP + 4 H2O <=> Formate + 2,5-Diamino-6-(5-phospho-D-ribosylamino)pyrimidin-4(3H)-one + 2 Orthophosphate (R00425, EC 3.5.4.25). Catalysed by 3,4-dihydroxy 2-butanone 4-phosphate synthase / GTP cyclohydrolase II: ribBA (CBM981_0494).
2. 2,5-Diamino-6-(5-phospho-D-ribosylamino)pyrimidin-4(3H)-one => 5-Amino-6-(5'-phosphoribosylamino)uracil. 2,5-Diamino-6-(5-phospho-D-ribosylamino)pyrimidin-4(3H)-one + H2O <=> 5-Amino-6-(5'-phosphoribosylamino)uracil + Ammonia (R03459, EC 3.5.4.26). Catalysed by diaminohydroxyphosphoribosylaminopyrimidine deaminase / 5-amino-6-(5-phosphoribosylamino)uracil reductase: ribD (CBM981_2725).
3. 5-Amino-6-(5'-phosphoribosylamino)uracil => 5-Amino-6-(5'-phospho-D-ribitylamino)uracil. 5-Amino-6-(5'-phospho-D-ribitylamino)uracil + NADP+ <=> 5-Amino-6-(5'-phosphoribosylamino)uracil + NADPH + H+ (R03458, EC 1.1.1.193). Catalysed by diaminohydroxyphosphoribosylaminopyrimidine deaminase / 5-amino-6-(5-phosphoribosylamino)uracil reductase: ribD.
4. 5-Amino-6-(5'-phospho-D-ribitylamino)uracil => 5-Amino-6-(1-D-ribitylamino)uracil. Reaction R07280. No gene is listed for this step.
5. New starting compound: D-Ribulose 5-phosphate => L-3,4-Dihydroxybutan-2-one 4-phosphate. D-Ribulose 5-phosphate <=> L-3,4-Dihydroxybutan-2-one 4-phosphate + Formate (R07281, EC 4.1.99.12). Catalysed by 3,4-dihydroxy 2-butanone 4-phosphate synthase / GTP cyclohydrolase II: ribBA.
6. 5-Amino-6-(1-D-ribitylamino)uracil + L-3,4-Dihydroxybutan-2-one 4-phosphate => 6,7-Dimethyl-8-(D-ribityl)lumazine. 5-Amino-6-(1-D-ribitylamino)uracil + L-3,4-Dihydroxybutan-2-one 4-phosphate <=> 6,7-Dimethyl-8-(D-ribityl)lumazine + 2 H2O + Orthophosphate (R04457, EC 2.5.1.78). Catalysed by 6,7-dimethyl-8-ribityllumazine synthase: ribH (CBM981_2340).
7. 6,7-Dimethyl-8-(D-ribityl)lumazine => Riboflavin. 2 6,7-Dimethyl-8-(D-ribityl)lumazine <=> Riboflavin + 5-Amino-6-(1-D-ribitylamino)uracil (R00066, EC 2.5.1.9). Catalysed by riboflavin synthase: ribE (CBM981_1302).
8. Riboflavin => FMN. ATP + Riboflavin <=> ADP + FMN (R00549, EC 2.7.1.26). Catalysed by riboflavin kinase / FMN adenylyltransferase: ribF (CBM981_2709).
9. FMN => FAD. ATP + FMN <=> Diphosphate + FAD (R00161, EC 2.7.7.2). Catalysed by riboflavin kinase / FMN adenylyltransferase: ribF.
